Pathway: Biosynthesis of amino acids - Candidatus Brocadia sp. Ega_18-Q3-R5-49_MAXAC.112v2
KEGG pathway broc01230
Organism: Candidatus Brocadia sp. Ega_18-Q3-R5-49_MAXAC.112v2 (Prokaryotes > Bacteria > Planctomycetota > Brocadia)
Genes are placed on KEGG's reference pathway by orthology. The organism may not use every step.
Class: Pathway map

[Valine/isoleucine biosynthesis, pyruvate => valine / 2-oxobutanoate => isoleucine (module M00019, complete in this genome)]
1. Pyruvate => (S)-2-Acetolactate. (S)-2-Acetolactate + CO2 <=> 2 Pyruvate (R00226, EC 2.2.1.6). Catalysed by acetolactate synthase I/II/III large subunit: ilvB (IPI25_11565); acetolactate synthase I/III small subunit: ilvN (IPI25_01595).
2. (S)-2-Acetolactate <=> 3-Hydroxy-3-methyl-2-oxobutanoic acid (R05071, EC 1.1.1.86). Catalysed by ketol-acid reductoisomerase: ilvC (IPI25_01590).
3. 3-Hydroxy-3-methyl-2-oxobutanoic acid => (R)-2,3-Dihydroxy-3-methylbutanoate. (R)-2,3-Dihydroxy-3-methylbutanoate + NADP+ <=> 3-Hydroxy-3-methyl-2-oxobutanoic acid + NADPH + H+ (R04440, EC 1.1.1.86). Catalysed by ketol-acid reductoisomerase: ilvC.
* Alternative to steps 2-3: (S)-2-Acetolactate => (R)-2,3-Dihydroxy-3-methylbutanoate. (R)-2,3-Dihydroxy-3-methylbutanoate + NADP+ <=> (S)-2-Acetolactate + NADPH + H+ (R04439, EC 1.1.1.86). Catalysed by ketol-acid reductoisomerase: ilvC.
4. (R)-2,3-Dihydroxy-3-methylbutanoate => 3-Methyl-2-oxobutanoic acid. (R)-2,3-Dihydroxy-3-methylbutanoate <=> 3-Methyl-2-oxobutanoic acid + H2O (R04441, EC 4.2.1.9). Catalysed by dihydroxy-acid dehydratase: ilvD (IPI25_12755).
5. 3-Methyl-2-oxobutanoic acid <=> L-Valine. L-Valine + 2-Oxoglutarate <=> 3-Methyl-2-oxobutanoic acid + L-Glutamate (R01214, EC 2.6.1.42). Catalysed by branched-chain amino acid aminotransferase: ilvE (IPI25_02065), pabC (IPI25_14010).
6. New starting compound: 2-Oxobutanoate => (S)-2-Aceto-2-hydroxybutanoate. Pyruvate + 2-Oxobutanoate <=> (S)-2-Aceto-2-hydroxybutanoate + CO2 (R08648, EC 2.2.1.6). Catalysed by acetolactate synthase I/II/III large subunit: ilvB; acetolactate synthase I/III small subunit: ilvN.
7. (S)-2-Aceto-2-hydroxybutanoate <=> (R)-3-Hydroxy-3-methyl-2-oxopentanoate (R05069, EC 1.1.1.86). Catalysed by ketol-acid reductoisomerase: ilvC.
8. (R)-3-Hydroxy-3-methyl-2-oxopentanoate => (R)-2,3-Dihydroxy-3-methylpentanoate. (R)-2,3-Dihydroxy-3-methylpentanoate + NADP+ <=> (R)-3-Hydroxy-3-methyl-2-oxopentanoate + NADPH + H+ (R05068, EC 1.1.1.86). Catalysed by ketol-acid reductoisomerase: ilvC.
9. (R)-2,3-Dihydroxy-3-methylpentanoate => (S)-3-Methyl-2-oxopentanoic acid. (R)-2,3-Dihydroxy-3-methylpentanoate <=> (S)-3-Methyl-2-oxopentanoic acid + H2O (R05070, EC 4.2.1.9). Catalysed by dihydroxy-acid dehydratase: ilvD.
10. (S)-3-Methyl-2-oxopentanoic acid <=> L-Isoleucine. L-Isoleucine + 2-Oxoglutarate <=> (S)-3-Methyl-2-oxopentanoic acid + L-Glutamate (R02199, EC 2.6.1.42). Catalysed by branched-chain amino acid aminotransferase: ilvE, pabC.

[Lysine biosynthesis, DAP aminotransferase pathway, aspartate => lysine (module M00527, complete in this genome)]
1. L-Aspartate => 4-Phospho-L-aspartate. ATP + L-Aspartate <=> ADP + 4-Phospho-L-aspartate (R00480, EC 2.7.2.4). Catalysed by aspartate kinase: IPI25_09130.
2. 4-Phospho-L-aspartate => L-Aspartate 4-semialdehyde. L-Aspartate 4-semialdehyde + Orthophosphate + NADP+ <=> 4-Phospho-L-aspartate + NADPH + H+ (R02291, EC 1.2.1.11). Catalysed by aspartate-semialdehyde dehydrogenase: IPI25_14350.
3. L-Aspartate 4-semialdehyde => (2S,4S)-4-Hydroxy-2,3,4,5-tetrahydrodipicolinate. L-Aspartate 4-semialdehyde + Pyruvate <=> (2S,4S)-4-Hydroxy-2,3,4,5-tetrahydrodipicolinate + H2O (R10147, EC 4.3.3.7). Catalysed by 4-hydroxy-tetrahydrodipicolinate synthase: IPI25_09015.
4. (2S,4S)-4-Hydroxy-2,3,4,5-tetrahydrodipicolinate => 2,3,4,5-Tetrahydrodipicolinate. 2,3,4,5-Tetrahydrodipicolinate + NAD+ + H2O <=> (2S,4S)-4-Hydroxy-2,3,4,5-tetrahydrodipicolinate + NADH + H+ (R04198, EC 1.17.1.8). Catalysed by 4-hydroxy-tetrahydrodipicolinate reductase: IPI25_07000. Alternatively: 2,3,4,5-Tetrahydrodipicolinate + NADP+ + H2O <=> (2S,4S)-4-Hydroxy-2,3,4,5-tetrahydrodipicolinate + NADPH + H+ (R04199, EC 1.17.1.8). Catalysed by 4-hydroxy-tetrahydrodipicolinate reductase: IPI25_07000.
5. 2,3,4,5-Tetrahydrodipicolinate => LL-2,6-Diaminoheptanedioate. LL-2,6-Diaminoheptanedioate + 2-Oxoglutarate <=> 2,3,4,5-Tetrahydrodipicolinate + L-Glutamate + H2O (R07613, EC 2.6.1.83). Catalysed by LL-diaminopimelate aminotransferase: IPI25_09080.
6. LL-2,6-Diaminoheptanedioate <=> meso-2,6-Diaminoheptanedioate (R02735, EC 5.1.1.7). Catalysed by diaminopimelate epimerase: IPI25_12345.
7. meso-2,6-Diaminoheptanedioate => L-Lysine. meso-2,6-Diaminoheptanedioate <=> L-Lysine + CO2 (R00451, EC 4.1.1.20). Catalysed by diaminopimelate decarboxylase: lysA (IPI25_04895).

[Shikimate pathway, phosphoenolpyruvate + erythrose-4P => chorismate (module M00022, complete in this genome)]
1. Phosphoenolpyruvate + D-Erythrose 4-phosphate => 2-Dehydro-3-deoxy-D-arabino-heptonate 7-phosphate. Phosphoenolpyruvate + D-Erythrose 4-phosphate + H2O <=> 2-Dehydro-3-deoxy-D-arabino-heptonate 7-phosphate + Orthophosphate (R01826, EC 2.5.1.54). Catalysed by 3-deoxy-7-phosphoheptulonate synthase: aroF (IPI25_09070).
2. 2-Dehydro-3-deoxy-D-arabino-heptonate 7-phosphate => 3-Dehydroquinate. 2-Dehydro-3-deoxy-D-arabino-heptonate 7-phosphate <=> 3-Dehydroquinate + Orthophosphate (R03083, EC 4.2.3.4). Catalysed by 3-dehydroquinate synthase: IPI25_14080.
3. 3-Dehydroquinate => 3-Dehydroshikimate. 3-Dehydroquinate <=> 3-Dehydroshikimate + H2O (R03084, EC 4.2.1.10). Catalysed by 3-dehydroquinate dehydratase / shikimate dehydrogenase: IPI25_02325.
4. 3-Dehydroshikimate => Shikimate. Shikimate + NADP+ <=> 3-Dehydroshikimate + NADPH + H+ (R02413, EC 1.1.1.25). Catalysed by 3-dehydroquinate dehydratase / shikimate dehydrogenase: IPI25_02325.
5. Shikimate => Shikimate 3-phosphate. ATP + Shikimate <=> ADP + Shikimate 3-phosphate (R02412, EC 2.7.1.71). Catalysed by shikimate kinase: IPI25_02295, IPI25_02320.
6. Shikimate 3-phosphate => 5-O-(1-Carboxyvinyl)-3-phosphoshikimate. Phosphoenolpyruvate + Shikimate 3-phosphate <=> Orthophosphate + 5-O-(1-Carboxyvinyl)-3-phosphoshikimate (R03460, EC 2.5.1.19). Catalysed by 3-phosphoshikimate 1-carboxyvinyltransferase: aroA (IPI25_03990).
7. 5-O-(1-Carboxyvinyl)-3-phosphoshikimate => Chorismate. 5-O-(1-Carboxyvinyl)-3-phosphoshikimate <=> Chorismate + Orthophosphate (R01714, EC 4.2.3.5). Catalysed by chorismate synthase: aroC (IPI25_02410).

[Ornithine biosynthesis, glutamate => ornithine (module M00028, complete in this genome)]
1. L-Glutamate => N-Acetyl-L-glutamate. Acetyl-CoA + L-Glutamate <=> CoA + N-Acetyl-L-glutamate (R00259, EC 2.3.1.1). Catalysed by amino-acid N-acetyltransferase: IPI25_03205; glutamate N-acetyltransferase / amino-acid N-acetyltransferase: argJ (IPI25_11345).
2. N-Acetyl-L-glutamate => N-Acetyl-L-glutamate 5-phosphate. ATP + N-Acetyl-L-glutamate <=> ADP + N-Acetyl-L-glutamate 5-phosphate (R02649, EC 2.7.2.8). Catalysed by acetylglutamate kinase: argB (IPI25_13940).
3. N-Acetyl-L-glutamate 5-phosphate => N-Acetyl-L-glutamate 5-semialdehyde. N-Acetyl-L-glutamate 5-semialdehyde + Orthophosphate + NADP+ <=> N-Acetyl-L-glutamate 5-phosphate + NADPH + H+ (R03443, EC 1.2.1.38). Catalysed by N-acetyl-gamma-glutamyl-phosphate reductase: IPI25_08040.
4. N-Acetyl-L-glutamate 5-semialdehyde => N-Acetylornithine. N-Acetylornithine + 2-Oxoglutarate <=> N-Acetyl-L-glutamate 5-semialdehyde + L-Glutamate (R02283, EC 2.6.1.11). Catalysed by acetylornithine/N-succinyldiaminopimelate aminotransferase: IPI25_13945.
5. N-Acetylornithine => L-Ornithine. N-Acetylornithine + L-Glutamate <=> L-Ornithine + N-Acetyl-L-glutamate (R02282, EC 2.3.1.35). Catalysed by glutamate N-acetyltransferase / amino-acid N-acetyltransferase: argJ.

[Pentose phosphate pathway, non-oxidative phase, fructose-6P => ribose-5P (module M00007, complete in this genome)]
1. D-Fructose 6-phosphate + D-Glyceraldehyde 3-phosphate <=> D-Erythrose 4-phosphate + D-Xylulose 5-phosphate (R01067, EC 2.2.1.1). Catalysed by transketolase: tkt (IPI25_06730), IPI25_07235, IPI25_07240.
2. D-Erythrose 4-phosphate + D-Fructose 6-phosphate <=> Sedoheptulose 7-phosphate + D-Glyceraldehyde 3-phosphate. Sedoheptulose 7-phosphate + D-Glyceraldehyde 3-phosphate <=> D-Erythrose 4-phosphate + D-Fructose 6-phosphate (R08575, EC 2.2.1.2). Catalysed by transaldolase: fsa (IPI25_06700); transaldolase / glucose-6-phosphate isomerase: IPI25_11980.
3. Sedoheptulose 7-phosphate + D-Glyceraldehyde 3-phosphate <=> D-Ribose 5-phosphate + D-Xylulose 5-phosphate (R01641, EC 2.2.1.1). Catalysed by transketolase: tkt, IPI25_07235, IPI25_07240.
4. D-Xylulose 5-phosphate <=> D-Ribulose 5-phosphate. D-Ribulose 5-phosphate <=> D-Xylulose 5-phosphate (R01529, EC 5.1.3.1). Catalysed by ribulose-phosphate 3-epimerase: rpe (IPI25_13290).
5. D-Ribulose 5-phosphate <=> D-Ribose 5-phosphate. D-Ribose 5-phosphate <=> D-Ribulose 5-phosphate (R01056, EC 5.3.1.6). Catalysed by ribose 5-phosphate isomerase B: rpiB (IPI25_08750).

[Formaldehyde assimilation, ribulose monophosphate pathway (module M00345, complete in this genome)]
1. D-Ribulose 5-phosphate + Formaldehyde <=> D-arabino-Hex-3-ulose 6-phosphate (R05338, EC 4.1.2.43). Catalysed by 3-hexulose-6-phosphate synthase / 6-phospho-3-hexuloisomerase: IPI25_12570.
2. D-arabino-Hex-3-ulose 6-phosphate <=> D-Fructose 6-phosphate (R05339, EC 5.3.1.27). Catalysed by 6-phospho-3-hexuloisomerase: hxlB (IPI25_07160); 3-hexulose-6-phosphate synthase / 6-phospho-3-hexuloisomerase: IPI25_12570.
3. D-Fructose 6-phosphate <=> D-Fructose 1,6-bisphosphate. ATP + D-Fructose 6-phosphate <=> ADP + D-Fructose 1,6-bisphosphate (R00756, EC 2.7.1.11). Catalysed by ATP-dependent phosphofructokinase / diphosphate-dependent phosphofructokinase: IPI25_14035.
4. D-Fructose 1,6-bisphosphate <=> D-Glyceraldehyde 3-phosphate. D-Fructose 1,6-bisphosphate <=> Glycerone phosphate + D-Glyceraldehyde 3-phosphate (R01068, EC 4.1.2.13). Catalysed by fructose-bisphosphate aldolase, class II: fba (IPI25_11960).

[Citrate cycle, first carbon oxidation, oxaloacetate => 2-oxoglutarate (module M00010, complete in this genome)]
1. Oxaloacetate + Acetyl-CoA => Citrate. Citrate + CoA <=> Acetyl-CoA + H2O + Oxaloacetate (R00351, EC 2.3.3.3). Catalysed by citrate (Re)-synthase: IPI25_11365.
2. Citrate => Isocitrate. Citrate <=> cis-Aconitate + H2O (R01325, EC 4.2.1.3). Catalysed by aconitate hydratase: IPI25_10055. Then: Isocitrate <=> cis-Aconitate + H2O (R01900, EC 4.2.1.3). Catalysed by aconitate hydratase: IPI25_10055. Alternatively: Citrate <=> Isocitrate (R01324, EC 4.2.1.3). Catalysed by aconitate hydratase: IPI25_10055.
3. Isocitrate => 2-Oxoglutarate. Isocitrate + NADP+ <=> Oxalosuccinate + NADPH + H+ (R01899, EC 1.1.1.42). Catalysed by isocitrate dehydrogenase: icd (IPI25_14515). Then: Oxalosuccinate <=> 2-Oxoglutarate + CO2 (R00268, EC 1.1.1.42). Catalysed by isocitrate dehydrogenase: icd. Alternatively: Isocitrate + NADP+ <=> 2-Oxoglutarate + CO2 + NADPH + H+ (R00267, EC 1.1.1.42). Catalysed by isocitrate dehydrogenase: icd.

[Proline biosynthesis, glutamate => proline (module M00015, complete in this genome)]
1. L-Glutamate => L-Glutamyl 5-phosphate. ATP + L-Glutamate <=> ADP + L-Glutamyl 5-phosphate (R00239, EC 2.7.2.11). Catalysed by glutamate 5-kinase: proB (IPI25_09735).
2. L-Glutamyl 5-phosphate => L-Glutamate 5-semialdehyde. L-Glutamate 5-semialdehyde + Orthophosphate + NADP+ <=> L-Glutamyl 5-phosphate + NADPH + H+ (R03313, EC 1.2.1.41). Catalysed by glutamate-5-semialdehyde dehydrogenase: IPI25_06760.
3. L-Glutamate 5-semialdehyde => (S)-1-Pyrroline-5-carboxylate. L-Glutamate 5-semialdehyde <=> (S)-1-Pyrroline-5-carboxylate + H2O (R03314). Non-enzymatic.
4. (S)-1-Pyrroline-5-carboxylate => L-Proline. L-Proline + NADP+ <=> (S)-1-Pyrroline-5-carboxylate + NADPH + H+ (R01251, EC 1.5.1.2). Catalysed by pyrroline-5-carboxylate reductase: proC (IPI25_06735).

[Arginine biosynthesis, ornithine => arginine (module M00844, complete in this genome)]
1. Carbamoyl phosphate + L-Ornithine => L-Citrulline. Carbamoyl phosphate + L-Ornithine <=> Orthophosphate + L-Citrulline (R01398, EC 2.1.3.3). Catalysed by ornithine carbamoyltransferase: argF (IPI25_13950).
2. L-Citrulline + L-Aspartate => N-(L-Arginino)succinate. ATP + L-Citrulline + L-Aspartate <=> AMP + Diphosphate + N-(L-Arginino)succinate (R01954, EC 6.3.4.5). Catalysed by argininosuccinate synthase: IPI25_09750.
3. N-(L-Arginino)succinate => L-Arginine + Fumarate. N-(L-Arginino)succinate <=> Fumarate + L-Arginine (R01086, EC 4.3.2.1). Catalysed by argininosuccinate lyase: argH (IPI25_04890).

[Cysteine biosynthesis, serine => cysteine (module M00021, complete in this genome)]
1. L-Serine => O-Acetyl-L-serine. L-Serine + Acetyl-CoA <=> O-Acetyl-L-serine + CoA (R00586, EC 2.3.1.30). Catalysed by serine O-acetyltransferase: cysE (IPI25_14155).
2. O-Acetyl-L-serine + Hydrogen sulfide => L-Cysteine. O-Acetyl-L-serine + Hydrogen sulfide <=> L-Cysteine + Acetate (R00897, EC 2.5.1.47). Catalysed by cysteine synthase: cysK (IPI25_14160).

[Lysine biosynthesis, succinyl-DAP pathway, aspartate => lysine (module M00016, partly present)]
1. L-Aspartate => 4-Phospho-L-aspartate. Reaction R00480 (IPI25_09130), as in step 1 of module M00527.
2. 4-Phospho-L-aspartate => L-Aspartate 4-semialdehyde. Reaction R02291 (IPI25_14350), as in step 2 of module M00527.
3. L-Aspartate 4-semialdehyde => (2S,4S)-4-Hydroxy-2,3,4,5-tetrahydrodipicolinate. Reaction R10147 (IPI25_09015), as in step 3 of module M00527.
4. (2S,4S)-4-Hydroxy-2,3,4,5-tetrahydrodipicolinate => 2,3,4,5-Tetrahydrodipicolinate. Reaction R04198 (IPI25_07000), as in step 4 of module M00527. Alternatively: Reaction R04199 (IPI25_07000), as in step 4 of module M00527.
5. 2,3,4,5-Tetrahydrodipicolinate => N-Succinyl-2-L-amino-6-oxoheptanedioate. Reaction R04365. No gene is listed for this step.
6. N-Succinyl-2-L-amino-6-oxoheptanedioate => N-Succinyl-LL-2,6-diaminoheptanedioate. N-Succinyl-LL-2,6-diaminoheptanedioate + 2-Oxoglutarate <=> N-Succinyl-2-L-amino-6-oxoheptanedioate + L-Glutamate (R04475, EC 2.6.1.17). Catalysed by acetylornithine/N-succinyldiaminopimelate aminotransferase: IPI25_13945.
7. N-Succinyl-LL-2,6-diaminoheptanedioate => LL-2,6-Diaminoheptanedioate. N-Succinyl-LL-2,6-diaminoheptanedioate + H2O <=> Succinate + LL-2,6-Diaminoheptanedioate (R02734, EC 3.5.1.18). Catalysed by succinyl-diaminopimelate desuccinylase: IPI25_12020.
8. LL-2,6-Diaminoheptanedioate => meso-2,6-Diaminoheptanedioate. Reaction R02735 (IPI25_12345), as in step 6 of module M00527.
9. meso-2,6-Diaminoheptanedioate => L-Lysine. Reaction R00451 (lysA), as in step 7 of module M00527.

[Tryptophan biosynthesis, chorismate => tryptophan (module M00023, partly present)]
1. Chorismate => Anthranilate. Chorismate + Ammonia <=> Anthranilate + Pyruvate + H2O (R00985, EC 4.1.3.27). Catalysed by anthranilate synthase component I: trpE (IPI25_12775). Alternatively: Chorismate + L-Glutamine <=> Anthranilate + Pyruvate + L-Glutamate (R00986, EC 4.1.3.27). Catalysed by anthranilate synthase component I: trpE.
2. Anthranilate => N-(5-Phospho-D-ribosyl)anthranilate. N-(5-Phospho-D-ribosyl)anthranilate + Diphosphate <=> Anthranilate + 5-Phospho-alpha-D-ribose 1-diphosphate (R01073, EC 2.4.2.18). Catalysed by anthranilate phosphoribosyltransferase: trpD (IPI25_00390).
3. N-(5-Phospho-D-ribosyl)anthranilate <=> 1-(2-Carboxyphenylamino)-1-deoxy-D-ribulose 5-phosphate (R03509, EC 5.3.1.24). Catalysed by phosphoribosylanthranilate isomerase: IPI25_01630.
4. 1-(2-Carboxyphenylamino)-1-deoxy-D-ribulose 5-phosphate => Indoleglycerol phosphate. 1-(2-Carboxyphenylamino)-1-deoxy-D-ribulose 5-phosphate <=> Indoleglycerol phosphate + CO2 + H2O (R03508, EC 4.1.1.48). Catalysed by indole-3-glycerol phosphate synthase: trpC (IPI25_01205).
5. Indoleglycerol phosphate => L-Tryptophan. L-Serine + Indoleglycerol phosphate <=> L-Tryptophan + D-Glyceraldehyde 3-phosphate + H2O (R02722, EC 4.2.1.20). Catalysed by tryptophan synthase alpha chain: IPI25_10090; tryptophan synthase beta chain: trpB (IPI25_10095).

[Histidine biosynthesis, PRPP => histidine (module M00026, partly present)]
1. 5-Phospho-alpha-D-ribose 1-diphosphate => 1-(5-Phospho-D-ribosyl)-ATP. 1-(5-Phospho-D-ribosyl)-ATP + Diphosphate <=> ATP + 5-Phospho-alpha-D-ribose 1-diphosphate (R01071, EC 2.4.2.17). Catalysed by ATP phosphoribosyltransferase: IPI25_05040.
2. 1-(5-Phospho-D-ribosyl)-ATP => Phosphoribosyl-AMP. Reaction R04035. No gene is listed for this step.
3. Phosphoribosyl-AMP => 5-(5-Phospho-D-ribosylaminoformimino)-1-(5-phosphoribosyl)-imidazole-4-carboxamide. Reaction R04037. No gene is listed for this step.
4. 5-(5-Phospho-D-ribosylaminoformimino)-1-(5-phosphoribosyl)-imidazole-4-carboxamide <=> N-(5'-Phospho-D-1'-ribulosylformimino)-5-amino-1-(5''-phospho-D-ribosyl)-4-imidazolecarboxamide (R04640, EC 5.3.1.16). Catalysed by phosphoribosylformimino-5-aminoimidazole carboxamide ribotide isomerase: hisA (IPI25_05105).
5. N-(5'-Phospho-D-1'-ribulosylformimino)-5-amino-1-(5''-phospho-D-ribosyl)-4-imidazolecarboxamide => D-erythro-1-(Imidazol-4-yl)glycerol 3-phosphate. N-(5'-Phospho-D-1'-ribulosylformimino)-5-amino-1-(5''-phospho-D-ribosyl)-4-imidazolecarboxamide + L-Glutamine <=> D-erythro-1-(Imidazol-4-yl)glycerol 3-phosphate + 1-(5'-Phosphoribosyl)-5-amino-4-imidazolecarboxamide + L-Glutamate (R04558, EC 4.3.2.10). Catalysed by imidazole glycerol-phosphate synthase subunit HisF: hisF (IPI25_10640); imidazole glycerol-phosphate synthase subunit HisH: hisH (IPI25_05100).
6. D-erythro-1-(Imidazol-4-yl)glycerol 3-phosphate => 3-(Imidazol-4-yl)-2-oxopropyl phosphate. D-erythro-1-(Imidazol-4-yl)glycerol 3-phosphate <=> 3-(Imidazol-4-yl)-2-oxopropyl phosphate + H2O (R03457, EC 4.2.1.19). Catalysed by imidazoleglycerol-phosphate dehydratase: hisB (IPI25_00715).
7. 3-(Imidazol-4-yl)-2-oxopropyl phosphate => L-Histidinol phosphate. L-Histidinol phosphate + 2-Oxoglutarate <=> 3-(Imidazol-4-yl)-2-oxopropyl phosphate + L-Glutamate (R03243, EC 2.6.1.9). Catalysed by histidinol-phosphate aminotransferase: hisC (IPI25_00720).
8. L-Histidinol phosphate => L-Histidinol. Reaction R03013. No gene is listed for this step.
9. L-Histidinol => L-Histidinal. L-Histidinol + NAD+ <=> L-Histidinal + NADH + H+ (R03012, EC 1.1.1.23). Catalysed by histidinol dehydrogenase: hisD (IPI25_00725).
10. L-Histidinal => L-Histidine. L-Histidinal + H2O + NAD+ <=> L-Histidine + NADH + H+ (R01163, EC 1.1.1.23). Catalysed by histidinol dehydrogenase: hisD.

[Glycolysis, core module involving three-carbon compounds (module M00002, partly present)]
1. Glycerone phosphate <=> D-Glyceraldehyde 3-phosphate. Reaction R01015. No gene is listed for this step.
2. D-Glyceraldehyde 3-phosphate <=> 3-Phospho-D-glyceroyl phosphate. D-Glyceraldehyde 3-phosphate + Orthophosphate + NAD+ <=> 3-Phospho-D-glyceroyl phosphate + NADH + H+ (R01061, EC 1.2.1.12). Catalysed by glyceraldehyde 3-phosphate dehydrogenase (phosphorylating): gap (IPI25_13280).
3. 3-Phospho-D-glyceroyl phosphate <=> 3-Phospho-D-glycerate. ATP + 3-Phospho-D-glycerate <=> ADP + 3-Phospho-D-glyceroyl phosphate (R01512, EC 2.7.2.3). Catalysed by phosphoglycerate kinase: pgk (IPI25_13285).
4. 3-Phospho-D-glycerate <=> 2-Phospho-D-glycerate. 2-Phospho-D-glycerate <=> 3-Phospho-D-glycerate (R01518, EC 5.4.2.11, 5.4.2.12). Catalysed by 2,3-bisphosphoglycerate-dependent phosphoglycerate mutase: gpmA (IPI25_09540); 2,3-bisphosphoglycerate-independent phosphoglycerate mutase: IPI25_00465.
5. 2-Phospho-D-glycerate <=> Phosphoenolpyruvate. 2-Phospho-D-glycerate <=> Phosphoenolpyruvate + H2O (R00658, EC 4.2.1.11). Catalysed by enolase 1/2/3: eno (IPI25_06750).
6. Phosphoenolpyruvate => Pyruvate. ATP + Pyruvate <=> ADP + Phosphoenolpyruvate (R00200, EC 2.7.1.40). Catalysed by pyruvate kinase: pyk (IPI25_01165).

[Methionine biosynthesis, aspartate => homoserine => methionine (module M00017, partly present)]
1. L-Aspartate => 4-Phospho-L-aspartate. Reaction R00480 (IPI25_09130), as in step 1 of module M00527.
2. 4-Phospho-L-aspartate => L-Aspartate 4-semialdehyde. Reaction R02291 (IPI25_14350), as in step 2 of module M00527.
3. L-Aspartate 4-semialdehyde => L-Homoserine. L-Homoserine + NAD+ <=> L-Aspartate 4-semialdehyde + NADH + H+ (R01773, EC 1.1.1.3). Catalysed by homoserine dehydrogenase: IPI25_00460. Alternatively: L-Homoserine + NADP+ <=> L-Aspartate 4-semialdehyde + NADPH + H+ (R01775, EC 1.1.1.3). Catalysed by homoserine dehydrogenase: IPI25_00460.
4. L-Homoserine => O-Succinyl-L-homoserine. Reaction R01777. No gene is listed for this step.
5. O-Succinyl-L-homoserine => L-Cystathionine. Reaction R03260. No gene is listed for this step.
6. From the product of step 3: L-Homoserine => O-Phospho-L-homoserine. Reaction R01771. No gene is listed for this step.
7. O-Phospho-L-homoserine => L-Cystathionine. Reaction R13363. No gene is listed for this step.
8. L-Cystathionine => L-Homocysteine. Reaction R01286. No gene is listed for this step.
9. L-Homocysteine => L-Methionine. 5-Methyltetrahydropteroyltri-L-glutamate + L-Homocysteine <=> Tetrahydropteroyltri-L-glutamate + L-Methionine (R04405, EC 2.1.1.14). Catalysed by 5-methyltetrahydropteroyltriglutamate--homocysteine methyltransferase: IPI25_14220.

[Tyrosine biosynthesis, chorismate => HPP => tyrosine (module M00025, partly present)]
1. Chorismate <=> Prephenate (R01715, EC 5.4.99.5). Catalysed by chorismate mutase / prephenate dehydratase: pheA (IPI25_01900).
2. Prephenate => 3-(4-Hydroxyphenyl)pyruvate. Prephenate + NAD+ <=> 3-(4-Hydroxyphenyl)pyruvate + CO2 + NADH + H+ (R01728, EC 1.3.1.12). Catalysed by prephenate dehydrogenase: IPI25_09970.
3. 3-(4-Hydroxyphenyl)pyruvate => L-Tyrosine. L-Tyrosine + 2-Oxoglutarate <=> 3-(4-Hydroxyphenyl)pyruvate + L-Glutamate (R00734, EC 2.6.1.1, 2.6.1.9). Catalysed by aspartate aminotransferase: IPI25_06955, IPI25_12640; histidinol-phosphate aminotransferase: hisC.

[Isoleucine biosynthesis, pyruvate => 2-oxobutanoate (module M00535, partly present)]
1. Pyruvate => (R)-2-Methylmalate. Reaction R07399. No gene is listed for this step.
2. (R)-2-Methylmalate => 2-Methylmaleate. (R)-2-Methylmalate <=> 2-Methylmaleate + H2O (R03896, EC 4.2.1.35). Catalysed by 3-isopropylmalate/(R)-2-methylmalate dehydratase large subunit: leuC (IPI25_12305); 3-isopropylmalate/(R)-2-methylmalate dehydratase small subunit: IPI25_12295.
3. 2-Methylmaleate => D-erythro-3-Methylmalate. 2-Methylmaleate + H2O <=> D-erythro-3-Methylmalate (R03898, EC 4.2.1.35). Catalysed by 3-isopropylmalate/(R)-2-methylmalate dehydratase large subunit: leuC; 3-isopropylmalate/(R)-2-methylmalate dehydratase small subunit: IPI25_12295.
4. D-erythro-3-Methylmalate => 2-Oxobutanoate. 2-Oxobutanoate + CO2 + NADH + H+ <=> D-erythro-3-Methylmalate + NAD+ (R00994, EC 1.1.1.85). Catalysed by 3-isopropylmalate dehydrogenase: leuB (IPI25_04415).

[Serine biosynthesis, glycerate-3P => serine (module M00020, partly present)]
1. 3-Phospho-D-glycerate <=> 3-Phosphonooxypyruvate. 3-Phospho-D-glycerate + NAD+ <=> 3-Phosphonooxypyruvate + NADH + H+ (R01513, EC 1.1.1.95). Catalysed by D-3-phosphoglycerate dehydrogenase / 2-oxoglutarate reductase: IPI25_12805.
2. 3-Phosphonooxypyruvate <=> O-Phospho-L-serine. Reaction R04173. No gene is listed for this step.
3. O-Phospho-L-serine => L-Serine. O-Phospho-L-serine + H2O <=> L-Serine + Orthophosphate (R00582, EC 3.1.3.3). Catalysed by phosphoserine phosphatase: IPI25_07140.

[Further reactions]
* L-Methionine => S-Adenosyl-L-methionine. Orthophosphate + Diphosphate + S-Adenosyl-L-methionine <=> ATP + L-Methionine + H2O (R00177, EC 2.5.1.6). Catalysed by S-adenosylmethionine synthetase: IPI25_10510, IPI25_11105.
* S-Adenosyl-L-homocysteine => S-Ribosyl-L-homocysteine. S-Adenosyl-L-homocysteine + H2O <=> S-Ribosyl-L-homocysteine + Adenine (R00194, EC 3.2.2.9). Catalysed by adenosylhomocysteine nucleosidase: IPI25_11035.
* O-Phospho-L-homoserine => L-Threonine. O-Phospho-L-homoserine + H2O <=> L-Threonine + Orthophosphate (R01466, EC 4.2.3.1). Catalysed by threonine synthase: IPI25_08780.
* Prephenate => Phenylpyruvate. Prephenate <=> Phenylpyruvate + H2O + CO2 (R01373, EC 4.2.1.51). Catalysed by chorismate mutase / prephenate dehydratase: pheA.
* Phenylpyruvate => L-Phenylalanine. L-Phenylalanine + 2-Oxoglutarate <=> Phenylpyruvate + L-Glutamate (R00694, EC 2.6.1.1, 2.6.1.9). Catalysed by aspartate aminotransferase: IPI25_06955, IPI25_12640; histidinol-phosphate aminotransferase: hisC.
* L-Arogenate => L-Phenylalanine. L-Arogenate <=> L-Phenylalanine + H2O + CO2 (R00691, EC 4.2.1.51). Catalysed by chorismate mutase / prephenate dehydratase: pheA.
* D-Ribose 5-phosphate => 5-Phospho-alpha-D-ribose 1-diphosphate. ATP + D-Ribose 5-phosphate <=> AMP + 5-Phospho-alpha-D-ribose 1-diphosphate (R01049, EC 2.7.6.1). Catalysed by ribose-phosphate pyrophosphokinase: IPI25_12745.
* Pyruvate => Oxaloacetate. ATP + Pyruvate + HCO3- <=> ADP + Orthophosphate + Oxaloacetate (R00344, EC 6.4.1.1). Catalysed by pyruvate carboxylase: IPI25_02380.
* 3-Methyl-2-oxobutanoic acid => alpha-Isopropylmalate. alpha-Isopropylmalate + CoA <=> Acetyl-CoA + 3-Methyl-2-oxobutanoic acid + H2O (R01213, EC 2.3.3.13). Catalysed by 2-isopropylmalate synthase: IPI25_01085.
* alpha-Isopropylmalate => (2R,3S)-3-Isopropylmalate. (2R,3S)-3-Isopropylmalate <=> alpha-Isopropylmalate (R10170, EC 4.2.1.33). Catalysed by 3-isopropylmalate/(R)-2-methylmalate dehydratase large subunit: leuC; 3-isopropylmalate/(R)-2-methylmalate dehydratase small subunit: IPI25_12295.
* (2R,3S)-3-Isopropylmalate => 4-Methyl-2-oxopentanoate. (2R,3S)-3-Isopropylmalate + NAD+ <=> 4-Methyl-2-oxopentanoate + CO2 + NADH + H+ (R10052, EC 1.1.1.85). Catalysed by 3-isopropylmalate dehydrogenase: leuB.
* L-Aspartate <=> Oxaloacetate. L-Aspartate + 2-Oxoglutarate <=> Oxaloacetate + L-Glutamate (R00355, EC 2.6.1.1). Catalysed by aspartate aminotransferase: IPI25_06955, IPI25_12640.
* L-Aspartate => L-Asparagine. ATP + L-Aspartate + L-Glutamine + H2O <=> AMP + Diphosphate + L-Asparagine + L-Glutamate (R00578, EC 6.3.5.4). Catalysed by asparagine synthase (glutamine-hydrolysing): asnB (IPI25_05820), asnB (IPI25_05855).
* L-Glutamine => L-Glutamate. 2 L-Glutamate + NADP+ <=> L-Glutamine + 2-Oxoglutarate + NADPH + H+ (R00114, EC 1.4.1.13). Catalysed by glutamate synthase (NADPH) small chain: IPI25_10625.
* Glycine <=> L-Serine. 5,10-Methylenetetrahydrofolate + Glycine + H2O <=> Tetrahydrofolate + L-Serine (R00945, EC 2.1.2.1). Catalysed by glycine hydroxymethyltransferase: IPI25_11590.
* (S)-1-Pyrroline-5-carboxylate => L-Proline. L-Proline + NAD+ <=> (S)-1-Pyrroline-5-carboxylate + NADH + H+ (R01248, EC 1.5.1.2). Catalysed by pyrroline-5-carboxylate reductase: proC.
* O-Phospho-L-serine => L-Cysteine. O-Phospho-L-serine + Hydrogen sulfide <=> L-Cysteine + Orthophosphate (R07274, EC 2.5.1.47). Catalysed by cysteine synthase: cysK.
* L-Histidinol => L-Histidine. L-Histidinol + 2 NAD+ + H2O <=> L-Histidine + 2 NADH + 2 H+ (R01158, EC 1.1.1.23). Catalysed by histidinol dehydrogenase: hisD.
* L-Leucine <=> 4-Methyl-2-oxopentanoate. L-Leucine + 2-Oxoglutarate <=> 4-Methyl-2-oxopentanoate + L-Glutamate (R01090, EC 2.6.1.42). Catalysed by branched-chain amino acid aminotransferase: ilvE, pabC.

[Modules complete in this genome]
* Lysine biosynthesis, DAP aminotransferase pathway, aspartate => lysine (M00527)
* Valine/isoleucine biosynthesis, pyruvate => valine / 2-oxobutanoate => isoleucine (M00019)
* Cysteine biosynthesis, serine => cysteine (M00021)
* Shikimate pathway, phosphoenolpyruvate + erythrose-4P => chorismate (M00022)
* Ornithine biosynthesis, glutamate => ornithine (M00028)
* Formaldehyde assimilation, ribulose monophosphate pathway (M00345)
* Citrate cycle, first carbon oxidation, oxaloacetate => 2-oxoglutarate (M00010)
* PRPP biosynthesis, ribose-5P => PRPP (M00005)
* Pentose phosphate pathway, non-oxidative phase, fructose-6P => ribose-5P (M00007)
* Proline biosynthesis, glutamate => proline (M00015)
* Leucine biosynthesis, 2-oxoisovalerate => 2-oxoisocaproate (M00432)
* Arginine biosynthesis, ornithine => arginine (M00844)
